A KEGG organism pathway
Organism: Enterococcus faecalis ATCC 29212 (Prokaryotes > Bacteria > Bacilli > Enterococcus)
Projected from a reference pathway through KEGG orthologs, so not all of it need apply to this organism.

[Reaction sequence 1]
Step 1: L-Valine <=> 3-Methyl-2-oxobutanoic acid. L-Valine + 2-Oxoglutarate <=> 3-Methyl-2-oxobutanoic acid + L-Glutamate (R01214, EC 2.6.1.42). Catalysed by branched-chain amino acid aminotransferase: ilvE (DR75_788).
Step 2: 3-Methyl-2-oxobutanoic acid => 2-Dehydropantoate. 5,10-Methylenetetrahydrofolate + 3-Methyl-2-oxobutanoic acid + H2O <=> Tetrahydrofolate + 2-Dehydropantoate (R01226, EC 2.1.2.11). Catalysed by 3-methyl-2-oxobutanoate hydroxymethyltransferase: panB (DR75_829).
Step 3: 2-Dehydropantoate <=> (R)-Pantoate. (R)-Pantoate + NADP+ <=> 2-Dehydropantoate + NADPH + H+ (R02472, EC 1.1.1.169). Catalysed by 2-dehydropantoate 2-reductase: DR75_1191, DR75_2472, DR75_654.
Step 4: New starting compound: L-Aspartate => beta-Alanine. L-Aspartate <=> beta-Alanine + CO2 (R00489, EC 4.1.1.11). Catalysed by aspartate 1-decarboxylase: panD (DR75_827).
Step 5: (R)-Pantoate + beta-Alanine => Pantothenate. ATP + (R)-Pantoate + beta-Alanine <=> AMP + Diphosphate + Pantothenate (R02473, EC 6.3.2.1). Catalysed by pantoate--beta-alanine ligase: panC (DR75_828).

[Reaction sequence 2]
Step 1: Pantothenate => D-4'-Phosphopantothenate. ATP + Pantothenate <=> ADP + D-4'-Phosphopantothenate (R03018, EC 2.7.1.33). Catalysed by type I pantothenate kinase: coaA (DR75_2199).
Step 2: D-4'-Phosphopantothenate => (R)-4'-Phosphopantothenoyl-L-cysteine. CTP + D-4'-Phosphopantothenate + L-Cysteine <=> CMP + Diphosphate + (R)-4'-Phosphopantothenoyl-L-cysteine (R04231, EC 6.3.2.5). Catalysed by phosphopantothenate---cysteine ligase (CTP): coaB (DR75_1356).
Step 3: (R)-4'-Phosphopantothenoyl-L-cysteine => Pantetheine 4'-phosphate. (R)-4'-Phosphopantothenoyl-L-cysteine <=> Pantetheine 4'-phosphate + CO2 (R03269, EC 4.1.1.36). Catalysed by phosphopantothenoylcysteine decarboxylase: coaC (DR75_1357).
Step 4: Pantetheine 4'-phosphate <=> Dephospho-CoA. ATP + Pantetheine 4'-phosphate <=> Diphosphate + Dephospho-CoA (R03035, EC 2.7.7.3). Catalysed by pantetheine-phosphate adenylyltransferase: coaD (DR75_1198).
Step 5: Dephospho-CoA => CoA. ATP + Dephospho-CoA <=> ADP + CoA (R00130, EC 2.7.1.24). Catalysed by dephospho-CoA kinase: coaE (DR75_2817).

[Further reactions]
- 3-Aminopropanal => beta-Alanine. 3-Aminopropanal + NAD+ + H2O <=> beta-Alanine + NADH + H+ (R00904, EC 1.2.1.3). Catalysed by aldehyde dehydrogenase (NAD+): DR75_2276.
- CoA + Apo-[acyl-carrier protein] => Acyl-carrier protein + Adenosine 3',5'-bisphosphate. CoA + Apo-[acyl-carrier protein] <=> Adenosine 3',5'-bisphosphate + Acyl-carrier protein (R01625, EC 2.7.8.7). Catalysed by holo-[acyl-carrier protein] synthase: acpS (DR75_2788).
- Pyruvate => (S)-2-Acetolactate. (S)-2-Acetolactate + CO2 <=> 2 Pyruvate (R00226, EC 2.2.1.6). Catalysed by acetolactate synthase I/II/III large subunit: alsS (DR75_277).
- 5,6-Dihydrouracil => 3-Ureidopropionate. 5,6-Dihydrouracil + H2O <=> 3-Ureidopropionate (R02269, EC 3.5.2.2). Catalysed by dihydropyrimidinase: hydA (DR75_1289).
- Pantetheine => Pantetheine 4'-phosphate. ATP + Pantetheine <=> ADP + Pantetheine 4'-phosphate (R02971, EC 2.7.1.33). Catalysed by type I pantothenate kinase: coaA.
- N-((R)-Pantothenoyl)-L-cysteine => (R)-4'-Phosphopantothenoyl-L-cysteine. ATP + N-((R)-Pantothenoyl)-L-cysteine <=> ADP + (R)-4'-Phosphopantothenoyl-L-cysteine (R04391, EC 2.7.1.33). Catalysed by type I pantothenate kinase: coaA.

Name of this pathway: Pantothenate and CoA biosynthesis - Enterococcus faecalis ATCC 29212
KEGG pathway efq00770
Class: Metabolism > Metabolism of cofactors and vitamins

[Modules complete in this genome]
- Pantothenate biosynthesis, valine/L-aspartate => pantothenate (M00119)
- Coenzyme A biosynthesis, pantothenate => CoA (M00120)
